Gut microbiome atlas model msp_0677c: Folate biosynthesis
Organism: Slackia exigua (metagenomic species pangenome msp_0677c)
6 reactions.
The model file names no subsystems; reactions are grouped by the subsystem or pathway that their identifiers have in BiGG, VMH, KEGG or MetaCyc, so a group may be only a fragment of its pathway.

1. Tetrahydrofolate:L-glutamate gamma-ligase (ADP-forming), EC 6.3.2.17
   ATP + L-Glutamate + Tetrahydrofolate => ADP + Phosphate + H+ + THF-L-glutamate  (cytosol)

2. 2-Amino-4-hydroxy-6-(D-erythro-1,2,3-trihydroxypropyl)-7,8-, EC 4.1.2.25
   Dihydroneopterin <=> Glycolaldehyde + 6-hydroxymethyl dihydropterin  (cytosol)

3. 2-Amino-4-hydroxy-6-hydroxymethyl-7,8-dihydropteridine:4-, EC 2.5.1.15
   ABEE + 6-hydroxymethyl dihydropterin => H2O + Dihydropteroate  (cytosol)

4. 7,8-dihydropteroate:L-glutamate ligase (ADP-forming), EC 6.3.2.12, 6.3.2.17
   ATP + L-Glutamate + Dihydropteroate => ADP + Phosphate + H+ + Dihydrofolate  (cytosol)

5. ATP:2-amino-4-hydroxy-6-hydroxymethyl-7,8-dihydropteridine, EC 2.7.6.3
   ATP + 6-hydroxymethyl dihydropterin => AMP + 2-Amino-4-hydroxy-6-hydroxymethyl-7-8-dihydropteridinediphosphate  (cytosol)

6. 2-Amino-4-hydroxy-6-hydroxymethyl-7,8-dihydropteridine-, EC 2.5.1.15
   ABEE + 2-Amino-4-hydroxy-6-hydroxymethyl-7-8-dihydropteridinediphosphate => PPi + Dihydropteroate  (cytosol)